One subsystem of AGORA2 Escherichia coli KTE70, a genome-scale metabolic model of Escherichia coli KTE70, version 2.01: 3 reactions and 3 genes.

1. 2-Isopentenyl-diphosphate:ATP delta2-isopentenyltransferase
   ATP + Dimethylallyl diphosphate + H+ ⇌ Isopentenyladenosine-5-triphosphate + Diphosphate  (cytosol)
   Genes: WP_000764731.1 or A1UC_RS10950

2. O-Acetyl-L-serine acetate-lyase (adding N6-substituted adenine)
   O-Acetyl-L-serine + trans-Zeatin ⇌ Acetate + H+ + Lupinate  (cytosol)
   Genes: WP_001082242.1

3. 2-Isopentenyl-diphosphate:ADP delta2-isopentenyltransferase
   ADP + Dimethylallyl diphosphate + H+ ⇌ Isopnetenyladenosine-5-diphosphate + Diphosphate  (cytosol)
   Genes: WP_000764731.1 or A1UC_RS10950

Subsystem: Zeatin biosynthesis